One subsystem of bin7.mdl (vicru93/Community-scale-metabolic-modelling-in-AD), a genome-scale metabolic model of an organism or community that the file does not name: 11 reactions and 2 genes.
The model file names no subsystems; reactions are grouped by the subsystem or pathway that their identifiers have in BiGG, VMH, KEGG or MetaCyc, so a group may be only a fragment of its pathway.

reaction | equation | compartment | EC | gene rule | PMID
Imidazole acetaldehyde:NAD+ oxidoreductase | H2O + NAD + Imidazole acetaldehyde => NADH + 2 H+ + 4-Imidazoleacetate | cytosol | 1.2.1.3 | bin7.fa_assembly.RAST.CDS.310_mRNA and bin7.fa_assembly.RAST.CDS.310 | -
1-(5-phospho-D-ribosyl)-ATP:diphosphate phospho-alpha-D-ribosyl-transferase | ATP + PRPP => Phosphoribosyl-ATP + PPi + H+ | cytosol | 2.4.2.17 | - | -
Phosphoribosyl-ATP pyrophosphohydrolase | H2O + Phosphoribosyl-ATP => PPi + 2 H+ + Phosphoribosyl-AMP | cytosol | 3.6.1.31 | - | -
1-(5-phospho-D-ribosyl)-AMP 1,6-hydrolase | Phosphoribosyl-AMP + H2O => phosphoribosylformiminoaicar-phosphate | cytosol | 3.5.4.19 | - | -
N-(5'-Phospho-D-ribosylformimino)-5-amino-1- (5''-phospho-D-ribosyl)-4-imidazolecarboxamide ketol-isomerase | H+ + phosphoribosylformiminoaicar-phosphate => phosphoribulosylformimino-AICAR-phosphate | cytosol | 5.3.1.16 | - | -
Imidazole-glycerol-3-phosphate synthase | L-Glutamine + phosphoribulosylformimino-AICAR-phosphate => D-erythro-imidazol-glycerol-phosphate + AICAR + L-Glutamate + 2 H+ | cytosol | 4.1.3.-, 2.4.2.-, 4.3.2.10 | - | -
5-Amino-2-oxopentanoate:2-oxoglutarate aminotransferase | imidazole acetol-phosphate + L-Glutamate => 2-Oxoglutarate + L-histidinol-phosphate | cytosol | 2.6.1.9 | - | -
L-Histidinol-phosphate phosphohydrolase | H2O + L-histidinol-phosphate => L-Histidinol + Phosphate | cytosol | 3.1.3.15 | - | -
L-Histidinol:NAD+ oxidoreductase | NAD + L-Histidinol => L-Histidinal + NADH + H+ | cytosol | 1.1.1.23 | - | -
L-Histidinal:NAD+ oxidoreductase | H2O + NAD + L-Histidinal => NADH + 2 H+ + L-Histidine | cytosol | 1.1.1.23 | - | -
D-erythro-1-(Imidazol-4-yl)glycerol 3-phosphate hydro-lyase | D-erythro-imidazol-glycerol-phosphate => H2O + imidazole acetol-phosphate | cytosol | 4.2.1.19 | - | -

Subsystem: Histidine metabolism